Aminosugar metabolism in Lachnoclostridium nov ERR1203968
Subsystem of AGORA2 Lachnoclostridium nov ERR1203968, a genome-scale metabolic model of Lachnoclostridium nov ERR1203968, version 2.01. It holds 12 reactions and 14 genes.
Reactions are grouped by the subsystem they have in other AGORA2 strains.

1. N-Acetylglucosamine-6-Phosphate Deacetylase (AGDC), EC 3.5.1.25
   N-acetyl-D-glucosamine 6-phosphate(2-) + H2O → Acetate + D-Glucosamine 6-phosphate  (cytoplasm)
   Genes: ERR1203968.contigs.RAST.CDS.2722

2. Glucosamine-6-Phosphate Deaminase (G6PDA), EC 3.5.99.6
   D-Glucosamine 6-phosphate + H2O → D-Fructose 6-phosphate + Ammonium  (cytoplasm)
   Genes: ERR1203968.contigs.RAST.CDS.2721

3. Glutamine-Fructose-6-Phosphate Transaminase (GF6PTA), EC 2.6.1.16
   D-Fructose 6-phosphate + L-glutamine → D-Glucosamine 6-phosphate + L-glutamate  (cytoplasm)
   Genes: ERR1203968.contigs.RAST.CDS.2320

4. CDPglucose 4,6-hydro-lyase (CDPGHL), EC 4.2.1.45
   CDPglucose → CDP-4-dehydro-6-deoxy-D-glucose + H2O  (cytoplasm)
   Genes: ERR1203968.contigs.RAST.CDS.428

5. CMP Sialic Acid Synthase (CMPSAS), EC 2.7.7.43
   N-acetylneuraminate + CTP → CMP-N-acetyl-beta-neuraminate(2-) + Diphosphate  (cytoplasm)
   Genes: ERR1203968.contigs.RAST.CDS.338

6. UDP-N-Acetylglucosamine Diphosphorylase (UAGDP), EC 2.7.7.23
   N-Acetyl-D-glucosamine 1-phosphate + H+ + UTP → Diphosphate + UDP-N-acetyl-alpha-D-glucosamine(2-)  (cytoplasm)
   Genes: ERR1203968.contigs.RAST.CDS.3026 and unknown gene

7. UDP-N-acetylglucosamine 2-epimerase (UAG2E), EC 5.1.3.14
   UDP-N-acetyl-alpha-D-glucosamine(2-) ⇌ UDP-N-acetyl-D-mannosamine  (cytoplasm)
   Genes: ERR1203968.contigs.RAST.CDS.544 or ERR1203968.contigs.RAST.CDS.540 or ERR1203968.contigs.RAST.CDS.2284

8. beta-1,4-N-acetylmannosaminyltransferase (UACMAMAT), EC 2.4.1.187
   UDP-N-acetyl-D-mannosamine + Undecaprenyl diphospho N-acetyl-glucosamine ⇌ N-Acetyl-beta-D-mannosaminyl-1,4-N-acetyl-D- glucosaminyldiphosphoundecaprenol + H+ + UDP  (cytoplasm)

9. UDP-N-acetyl-D-glucosamine 2-epimerase (Hydrolysis) (UAG2EMA), EC 3.2.1.183, 5.1.3.14, 5.1.3.7
   H2O + UDP-N-acetyl-alpha-D-glucosamine(2-) ⇌ N-acetyl-D-mannosamine + H+ + UDP  (cytoplasm)
   Genes: ERR1203968.contigs.RAST.CDS.540 or ERR1203968.contigs.RAST.CDS.544 or ERR1203968.contigs.RAST.CDS.2284

10. UDP-N-Acetylglucosamine 4-Epimerase (UAG4E), EC 5.1.3.7
   UDP-N-acetyl-alpha-D-glucosamine(2-) ⇌ UDP-N-acetyl-D-galactosamine(2-)  (cytoplasm)
   Genes: ERR1203968.contigs.RAST.CDS.1980 or ERR1203968.contigs.RAST.CDS.1279

11. UDP-N-acetylglucosamine 1-carboxyvinyltransferase (EC 2.5.1.7) (UAGCVT_r)
   Phosphoenolpyruvate + UDP-N-acetyl-alpha-D-glucosamine(2-) ⇌ phosphate + UDP-N-acetyl-3-O-(1-carboxyvinyl)-D-glucosamine  (cytoplasm)
   Genes: ERR1203968.contigs.RAST.CDS.2427 or ERR1203968.contigs.RAST.CDS.3060

12. UDPgalactopyranose mutase (UDPGALM), EC 5.4.99.9
   UDP-D-galactose(2-) → UDP-D-galacto-1,4-furanose  (cytoplasm)
   Genes: ERR1203968.contigs.RAST.CDS.3164